Vitamin B6 metabolism in Escherichia coli O157 H7 str EC4045
Subsystem of AGORA2 Escherichia coli O157 H7 str EC4045, a genome-scale metabolic model of Escherichia coli O157 H7 str EC4045, version 2.01. It holds 14 reactions and 15 genes.

1. Erythrose 4-phosphate dehydrogenase (E4PD), EC 1.2.1.72
   D-Erythrose 4-phosphate + H2O + NAD+ <=> 4-Phospho-D-erythronate + 2 H+ + NADH  (cytosol)
   Genes: (ECH7EC4045_RS04650 or ECH7EC4045_RS02875) or ECH7EC4045_RS20405

2. Erythronate 4-phosphate (4per) dehydrogenase (PERD), EC 1.1.1.290
   4-Phospho-D-erythronate + NAD+ <=> H+ + NADH + 2-Oxo-3-hydroxy-4-phosphobutanoate  (cytosol)
   Genes: 444448.5.359_3.peg

3. O-Phospho-4-hydroxy-L-threonine:2-oxoglutarate aminotransferase (OHPBAT), EC 2.6.1.52
   L-glutamate + 2-Oxo-3-hydroxy-4-phosphobutanoate <=> 2-Oxoglutarate + O-Phospho-4-hydroxy-L-threonine  (cytosol)
   Genes: 444448.5.3697.peg

4. 4-Hydroxy-L-threonine synthase (4HTHRS), EC 4.2.3.1
   H2O + O-Phospho-4-hydroxy-L-threonine => 4-Hydroxy-L-threonine + phosphate  (cytosol)
   Genes: ECH7EC4045_RS13050

5. NAD-dependent threonine 4-phosphate dehydrogenase (PHTHRDH), EC 1.1.1.262
   NAD+ + O-Phospho-4-hydroxy-L-threonine <=> 2-Amino-3-oxo-4-phosphonooxybutyrate + H+ + NADH  (cytosol)
   Genes: 444448.5.2728_6.peg

6. 4-hydroxythreonine-4-phosphate dehydrogenase (AMOPBHL), EC 1.1.1.262
   2-Amino-3-oxo-4-phosphonooxybutyrate + H+ => 3-Amino-2-oxopropyl phosphate + CO2  (cytosol)

7. pyridoxine 5-phosphate synthase (PDX5PSYN), EC 2.6.99.2
   3-Amino-2-oxopropyl phosphate + 1-deoxy-D-xylulose 5-phosphate => 2 H2O + H+ + Pyridoxine 5-phosphate + phosphate  (cytosol)
   Genes: 444448.5.675.peg

8. Pyridoxine 5-Phosphate Oxidase (PDX5PO), EC 1.4.3.5
   O2 + Pyridoxine 5-phosphate => Hydrogen peroxide + Pyridoxal 5-phosphate  (cytosol)
   Genes: 444448.5.4879.peg

9. Pyridoxal 5-Phosphate Phosphatase (PYDXPP), EC 3.1.3.74
   H2O + Pyridoxal 5-phosphate => phosphate + Pyridoxal  (cytosol)
   Genes: 444448.5.3502_16.peg

10. Pyridoxal Kinase (PYDXK), EC 2.7.1.35
   ATP + Pyridoxal => ADP + H+ + Pyridoxal 5-phosphate  (cytosol)
   Genes: 444448.5.4877_11.peg or 444448.5.528_11.peg

11. pyridoxine 5-phosphate oxidase (anaerboic (PDX5PO2), EC 1.4.3.5
   NAD+ + Pyridoxine 5-phosphate => H+ + NADH + Pyridoxal 5-phosphate  (cytosol)

12. Pyridoxamine Kinase (PYDAMK), EC 2.7.1.35
   ATP + Pyridoxamine => ADP + H+ + Pyridoxamine 5-phosphate  (cytosol)
   Genes: ECH7EC4045_RS22810 or ECH7EC4045_RS03585

13. Pyridoxamine 5-Phosphate Oxidase (PYAM5POr), EC 1.4.3.5
   H2O + O2 + Pyridoxamine 5-phosphate => Hydrogen peroxide + Ammonium + Pyridoxal 5-phosphate  (cytosol)
   Genes: ECH7EC4045_RS03575

14. Pyridoxine Kinase (PYDXNK), EC 2.7.1.35
   ATP + Pyridoxine => ADP + H+ + Pyridoxine 5-phosphate  (cytosol)
   Genes: ECH7EC4045_RS03585 or ECH7EC4045_RS22810